The Consensus Genome-Scale Metabolic Model of Kluyveromyces marxianus (LabFisUFV/KmarxianusEthanol), a genome-scale metabolic model of Kluyveromyces marxianus: subsystems with one or two reactions

C5-Branched dibasic acid metabolism
- H+ [mitochondrion] + 2 pyruvate [mitochondrion] + 3.30831 prot_W0T7M0 [cytoplasm] + 1.42221 prot_W0T8S2 [cytoplasm] → CO2 [mitochondrion] + (S)-2-acetolactate [mitochondrion]. pyruvate:pyruvate acetaldehydetransferase (decarboxylating); (EC 2.2.1.6), encoded by ILV6 [KLMA_30148] and ILV2 [KLMA_30105].

Synthesis and degradation of ketone bodies
- acetoacetyl-CoA + acetyl-CoA + H2O + 3.08259 prot_W0TFZ8 → 3-hydroxy-3-methylglutaryl-CoA + CoA in the cytoplasm. acetyl-CoA:acetoacetyl-CoA C-acetyltransferase (thioester-hydrolysing, carboxymethyl-forming) (EC 2.3.3.10), encoded by ERG13 [KLMA_60445].

Taurine and hypotaurine metabolism
- 2-oxoglutarate + oxygen + taurine + 2.21339 prot_W0TCW2 → aminoacetaldehyde + CO2 + succinate + sulphite in the cytoplasm. Taurine, 2-oxoglutarate:O2 oxidoreductase (sulphite-forming) (EC 1.14.11.17), encoded by JLP1 [KLMA_60176].

Phosphonate and phosphinate metabolism
- diglyceride + CMP-2-aminoethylphosphonate + 12.6403 prot_W0THG1 → CMP + H+ + diacylglyceryl-2-aminoethylphosphonate in the cytoplasm. CMP-2-aminoethylphosphonate:1,2-diacylglycerol ethanolaminephosphotransferase (EC 2.7.8.1), encoded by CPT1 [KLMA_60263].

Cyanoamino acid metabolism
- H+ + 2 H2O + gamma-amino-gamma-cyanobutanoate + 1.239 prot_W0TE45 → ammonium + DL-glutamate in the cytoplasm. gamma-Amino-gamma-cyanobutanoate aminohydrolase (EC 3.5.5.1), encoded by NIT2 [KLMA_60032].
- H+ + 2 H2O + gamma-amino-gamma-cyanobutanoate + 0.361888 prot_W0TAW6 → ammonium + DL-glutamate in the cytoplasm. gamma-Amino-gamma-cyanobutanoate aminohydrolase (EC 3.5.5.1), encoded by NIT3 [KLMA_30641].

Tetracycline biosynthesis
- acetyl-CoA + ATP + bicarbonate + 17.3573 prot_W0TEH6 → ADP + H+ + malonyl-CoA + phosphate in the cytoplasm. Acetyl-CoA:carbon-dioxide ligase (ADP-forming) (EC 6.4.1.2), encoded by ACC1 [KLMA_60469].